Lactobacillus fermentum L930BB (Tjmoutinho/Lactobacillus): Glycerolipid metabolism
Organism: Limosilactobacillus fermentum L930BB
4 reactions and 8 genes.
The model file names no subsystems; reactions are grouped by the subsystem or pathway that their identifiers have in BiGG, VMH, KEGG or MetaCyc, so a group may be only a fragment of its pathway.

1. glycerol:NAD+ 2-oxidoreductase (rxn00762_c), EC 1.1.1.6
   NAD + Glycerol <=> NADH + H+ + Glycerone  (cytosol)
   Genes: 1407052_._3_._peg_._197 or 1407052_._3_._peg_._197

2. ATP:glycerol 3-phosphotransferase (rxn00615_c), EC 2.7.1.30
   ATP + Glycerol <=> ADP + H+ + Glycerol-3-phosphate  (cytosol)
   Genes: 1407052_._3_._peg_._2012

3. Glycerol:NAD+ oxidoreductase (rxn00763_c), EC 1.1.1.-, 1.1.1.1, 1.1.1.21
   NAD + Glycerol <=> NADH + H+ + D-Glyceraldehyde  (cytosol)
   Genes: 1407052_._3_._peg_._1309 or 1407052_._3_._peg_._237 or 1407052_._3_._peg_._325 or 1407052_._3_._peg_._551 or 1407052_._3_._peg_._984

4. propane-1,3-diol:NAD+ 1-oxidoreductase (rxn02235_c), EC 1.1.1.202
   NAD + 1,3-Propanediol <=> NADH + H+ + 3-Hydroxypropanal  (cytosol)
   Genes: 1407052_._3_._peg_._836 or 1407052_._3_._peg_._836